Fatty acid activation (cytosolic) in Homo sapiens
Subsystem of blankName (saracardoso/Metabolic_Models), a genome-scale metabolic model of Homo sapiens. It holds 67 reactions and 17 genes.

1. MAR00156, EC 6.2.1.2
   AMP + butyryl-CoA + PPi <=> ATP + butyrate + CoA  (cytosol)
   Genes: ACSM3 or ACSM2B or ACSM1 or ACSM5 or ACSM2A or ACSM4

2. MAR00165, EC 6.2.1.2
   AMP + pentanoyl-CoA + PPi <=> ATP + CoA + valeric acid  (cytosol)
   Genes: ACSM3 or ACSM2B or ACSM1 or ACSM5 or ACSM2A or ACSM4

3. MAR00168, EC 6.2.1.2
   AMP + hexanoyl-CoA + PPi <=> ATP + CoA + hexanoic acid  (cytosol)
   Genes: ACSM3 or ACSM2B or ACSM1 or ACSM5 or ACSM2A or ACSM4

4. MAR00171, EC 6.2.1.2
   AMP + heptanoyl-CoA + PPi => ATP + CoA + heptylic acid  (cytosol)
   Genes: ACSM3 or ACSM2B or ACSM1 or ACSM5 or ACSM2A or ACSM4 Closed in the default model.

5. MAR00174, EC 6.2.1.2
   AMP + octanoyl-CoA + PPi <=> ATP + CoA + octanoic acid  (cytosol)
   Genes: ACSM3 or ACSM2B or ACSM1 or ACSM5 or ACSM2A or ACSM4

6. MAR00177, EC 6.2.1.2
   AMP + nonanoyl-CoA + PPi => ATP + CoA + nonanoic acid  (cytosol)
   Genes: ACSM3 or ACSM2B or ACSM1 or ACSM5 or ACSM2A or ACSM4 Closed in the default model.

7. MAR00180, EC 6.2.1.2
   AMP + decanoyl-CoA + PPi <=> ATP + CoA + decanoic acid  (cytosol)
   Genes: ACSM3 or ACSM2B or ACSM1 or ACSM5 or ACSM2A or ACSM4

8. MAR00184, EC 6.2.1.2
   AMP + PPi + undecanoyl-CoA => ATP + CoA + undecylic acid  (cytosol)
   Genes: ACSM3 or ACSM2B or ACSM1 or ACSM5 or ACSM2A or ACSM4 Closed in the default model.

9. MAR00188, EC 6.2.1.3
   AMP + lauroyl-CoA + PPi <=> ATP + CoA + lauric acid  (cytosol)
   Genes: ACSL4 or ACSBG1 or ACSL3 or ACSBG2 or SLC27A2 or ACSL1 or ACSL6 or ACSL5 or MEIKIN

10. MAR00192, EC 6.2.1.3
   AMP + PPi + tridecanoyl-CoA <=> ATP + CoA + tridecylic acid  (cytosol)
   Genes: ACSL4 or ACSBG1 or ACSL3 or ACSBG2 or SLC27A2 or ACSL1 or ACSL6 or ACSL5 or MEIKIN

11. MAR00196, EC 6.2.1.3
   AMP + myristoyl-CoA + PPi => ATP + CoA + myristic acid  (cytosol)
   Genes: ACSL4 or ACSBG1 or ACSL3 or ACSBG2 or SLC27A2 or ACSL1 or ACSL6 or ACSL5 or MEIKIN Closed in the default model.

12. MAR00200, EC 6.2.1.3
   (9E)-tetradecenoic acid + ATP + CoA <=> (9E)-tetradecenoyl-CoA + AMP + PPi  (cytosol)
   Genes: ACSL4 or ACSBG1 or ACSL3 or ACSBG2 or SLC27A2 or ACSL1 or ACSL6 or ACSL5 or MEIKIN

13. MAR00204, EC 6.2.1.3
   (7Z)-tetradecenoic acid + ATP + CoA <=> (7Z)-tetradecenoyl-CoA + AMP + PPi  (cytosol)
   Genes: ACSL4 or ACSBG1 or ACSL3 or ACSBG2 or SLC27A2 or ACSL1 or ACSL6 or ACSL5 or MEIKIN

14. MAR00209, EC 6.2.1.3
   5-tetradecenoyl-CoA + AMP + PPi <=> ATP + CoA + physeteric acid  (cytosol)
   Genes: ACSL4 or ACSBG1 or ACSL3 or ACSBG2 or SLC27A2 or ACSL1 or ACSL6 or ACSL5 or MEIKIN

15. MAR00213, EC 6.2.1.3
   AMP + pentadecanoyl-CoA + PPi <=> ATP + CoA + pentadecylic acid  (cytosol)
   Genes: ACSL4 or ACSBG1 or ACSL3 or ACSBG2 or SLC27A2 or ACSL1 or ACSL6 or ACSL5 or MEIKIN

16. MAR00217, EC 6.2.1.3
   AMP + palmitoyl-CoA + PPi <=> ATP + CoA + palmitate  (cytosol)
   Genes: ACSL4 or ACSBG1 or ACSL3 or ACSBG2 or SLC27A2 or ACSL1 or ACSL6 or ACSL5 or MEIKIN
   Evidence: PMID 8584017, 10548543, 17379924, 17681178, 10548543

17. MAR00226, EC 6.2.1.3
   AMP + palmitoleoyl-CoA + PPi <=> ATP + CoA + palmitolate  (cytosol)
   Genes: ACSL4 or ACSBG1 or ACSL3 or ACSBG2 or SLC27A2 or ACSL1 or ACSL6 or ACSL5 or MEIKIN
   Evidence: PMID 8584017, 9784915, 10479480

18. MAR00233, EC 6.2.1.3
   7-hexadecenoyl-CoA + AMP + PPi <=> 7-palmitoleic acid + ATP + CoA  (cytosol)
   Genes: ACSL4 or ACSBG1 or ACSL3 or ACSBG2 or SLC27A2 or ACSL1 or ACSL6 or ACSL5 or MEIKIN

19. MAR00237, EC 6.2.1.3
   AMP + heptadecanoyl-CoA + PPi <=> ATP + CoA + margaric acid  (cytosol)
   Genes: ACSL4 or ACSBG1 or ACSL3 or ACSBG2 or SLC27A2 or ACSL1 or ACSL6 or ACSL5 or MEIKIN

20. MAR00241, EC 6.2.1.3
   (10Z)-heptadecenoic acid + ATP + CoA <=> (10Z)-heptadecenoyl-CoA + AMP + PPi  (cytosol)
   Genes: ACSL4 or ACSBG1 or ACSL3 or ACSBG2 or SLC27A2 or ACSL1 or ACSL6 or ACSL5 or MEIKIN

21. MAR00245, EC 6.2.1.3
   9-heptadecenoyl-CoA + AMP + PPi <=> 9-heptadecylenic acid + ATP + CoA  (cytosol)
   Genes: ACSL4 or ACSBG1 or ACSL3 or ACSBG2 or SLC27A2 or ACSL1 or ACSL6 or ACSL5 or MEIKIN

22. MAR00249, EC 6.2.1.3
   AMP + PPi + stearoyl-CoA => ATP + CoA + stearate  (cytosol)
   Genes: ACSL4 or ACSBG1 or ACOT2 or ACSL3 or ACSBG2 or SLC27A2 or ACSL1 or ACSL6 or ACOT4 or ACSL5 or MEIKIN
   Evidence: PMID 8584017 Closed in the default model.

23. MAR00255, EC 6.2.1.3
   (13Z)-octadecenoic acid + ATP + CoA <=> (13Z)-octadecenoyl-CoA + AMP + PPi  (cytosol)
   Genes: ACSL4 or ACSBG1 or ACSL3 or ACSBG2 or SLC27A2 or ACSL1 or ACSL6 or ACSL5 or MEIKIN

24. MAR00271, EC 6.2.1.3
   (13Z)-octadecenoyl-CoA + AMP + PPi <=> (7Z)-octadecenoic acid + ATP + CoA  (cytosol)
   Genes: ACSL4 or ACSBG1 or ACSL3 or ACSBG2 or SLC27A2 or ACSL1 or ACSL6 or ACSL5 or MEIKIN

25. MAR00259, EC 6.2.1.3
   AMP + cis-vaccenoyl-CoA + PPi => ATP + cis-vaccenic acid + CoA  (cytosol)
   Genes: ACSL4 or ACSBG1 or ACSL3 or ACSBG2 or SLC27A2 or ACSL1 or ACSL6 or ACSL5 or MEIKIN Closed in the default model.

26. MAR00263, EC 6.2.1.3
   ATP + CoA + oleate => AMP + oleoyl-CoA + PPi  (cytosol)
   Genes: ACSL4 or ACSBG1 or ACSL3 or ACSBG2 or SLC27A2 or ACSL1 or ACSL6 or ACSL5 or MEIKIN
   Evidence: PMID 8584017 Closed in the default model.

27. MAR00267, EC 6.2.1.3
   (9E)-octadecenoyl-CoA + AMP + PPi <=> ATP + CoA + elaidate  (cytosol)
   Genes: ACSL4 or ACSBG1 or ACSL3 or ACSBG2 or SLC27A2 or ACSL1 or ACSL6 or ACSL5 or MEIKIN

28. MAR00275, EC 6.2.1.3
   (6Z,9Z)-octadecadienoic acid + ATP + CoA <=> (6Z,9Z)-octadecadienoyl-CoA + AMP + PPi  (cytosol)
   Genes: ACSL4 or ACSBG1 or ACSL3 or ACSBG2 or SLC27A2 or ACSL1 or ACSL6 or ACSL5 or MEIKIN

29. MAR00279, EC 6.2.1.3
   AMP + nonadecanoyl-CoA + PPi <=> ATP + CoA + nonadecylic acid  (cytosol)
   Genes: ACSL4 or ACSBG1 or ACSL3 or ACSBG2 or SLC27A2 or ACSL1 or ACSL6 or ACSL5 or MEIKIN

30. MAR00283, EC 6.2.1.3
   AMP + eicosanoyl-CoA + PPi <=> ATP + CoA + eicosanoate  (cytosol)
   Genes: ACSL4 or ACSBG1 or ACSL3 or ACSBG2 or SLC27A2 or ACSL1 or ACSL6 or ACSL5 or MEIKIN

31. MAR00289, EC 6.2.1.3
   (13Z)-eicosenoic acid + ATP + CoA <=> (13Z)-eicosenoyl-CoA + AMP + PPi  (cytosol)
   Genes: ACSL4 or ACSBG1 or ACSL3 or ACSBG2 or SLC27A2 or ACSL1 or ACSL6 or ACSL5 or MEIKIN

32. MAR00293, EC 6.2.1.3
   (11Z)-eicosenoyl-CoA + AMP + PPi <=> ATP + cis-gondoic acid + CoA  (cytosol)
   Genes: ACSL4 or ACSBG1 or ACSL3 or ACSBG2 or SLC27A2 or ACSL1 or ACSL6 or ACSL5 or MEIKIN

33. MAR00297, EC 6.2.1.3
   9-eicosenoic acid + ATP + CoA <=> 9-eicosenoyl-CoA + AMP + PPi  (cytosol)
   Genes: ACSL4 or ACSBG1 or ACSL3 or ACSBG2 or SLC27A2 or ACSL1 or ACSL6 or ACSL5 or MEIKIN

34. MAR00301, EC 6.2.1.3
   (8Z,11Z)-eicosadienoyl-CoA + AMP + PPi <=> 8,11-eicosadienoic acid + ATP + CoA  (cytosol)
   Genes: ACSL4 or ACSBG1 or ACSL3 or ACSBG2 or SLC27A2 or ACSL1 or ACSL6 or ACSL5 or MEIKIN

35. MAR00305, EC 6.2.1.3
   (5Z,8Z,11Z)-eicosatrienoyl-CoA + AMP + PPi <=> ATP + CoA + mead acid  (cytosol)
   Genes: ACSL4 or ACSBG1 or ACSL3 or ACSBG2 or SLC27A2 or ACSL1 or ACSL6 or ACSL5 or MEIKIN

36. MAR00309, EC 6.2.1.3
   AMP + heneicosanoyl-CoA + PPi <=> ATP + CoA + henicosanoic acid  (cytosol)
   Genes: ACSL4 or ACSBG1 or ACSL3 or ACSBG2 or SLC27A2 or ACSL1 or ACSL6 or ACSL5 or MEIKIN

37. MAR00313, EC 6.2.1.3
   AMP + docosanoyl-CoA + PPi <=> ATP + behenic acid + CoA  (cytosol)
   Genes: ACSL4 or ACSBG1 or ACSL3 or ACSBG2 or SLC27A2 or ACSL1 or ACSL6 or ACSL5 or MEIKIN

38. MAR00319, EC 6.2.1.3
   (13Z)-docosenoyl-CoA + AMP + PPi <=> ATP + cis-erucic acid + CoA  (cytosol)
   Genes: ACSL4 or ACSBG1 or ACSL3 or ACSBG2 or SLC27A2 or ACSL1 or ACSL6 or ACSL5 or MEIKIN

39. MAR00323, EC 6.2.1.3
   (11Z)-docosenoyl-CoA + AMP + PPi <=> ATP + cis-cetoleic acid + CoA  (cytosol)
   Genes: ACSL4 or ACSBG1 or ACSL3 or ACSBG2 or SLC27A2 or ACSL1 or ACSL6 or ACSL5 or MEIKIN

40. MAR00327, EC 6.2.1.3
   AMP + PPi + tricosanoyl-CoA <=> ATP + CoA + tricosanoic acid  (cytosol)
   Genes: ACSL4 or ACSBG1 or ACSL3 or ACSBG2 or SLC27A2 or ACSL1 or ACSL6 or ACSL5 or MEIKIN

41. MAR00331, EC 6.2.1.3
   AMP + PPi + tetracosanoyl-CoA => ATP + CoA + lignocerate  (cytosol)
   Genes: ACSL4 or ACSBG1 or ACSL3 or ACSBG2 or SLC27A2 or ACSL1 or ACSL6 or ACSL5 or MEIKIN Closed in the default model.

42. MAR00337, EC 6.2.1.3
   (15Z)-tetracosenoyl-CoA + AMP + PPi <=> ATP + CoA + nervonic acid  (cytosol)
   Genes: ACSL4 or ACSBG1 or ACSL3 or ACSBG2 or SLC27A2 or ACSL1 or ACSL6 or ACSL5 or MEIKIN

43. MAR00341, EC 6.2.1.3
   AMP + hexacosanoyl-CoA + PPi <=> ATP + cerotic acid + CoA  (cytosol)
   Genes: ACSL4 or ACSBG1 or ACSL3 or ACSBG2 or SLC27A2 or ACSL1 or ACSL6 or ACSL5 or MEIKIN

44. MAR00345, EC 6.2.1.3
   AMP + hexacosenoyl-CoA + PPi <=> ATP + CoA + ximenic acid  (cytosol)
   Genes: ACSL4 or ACSBG1 or ACSL3 or ACSBG2 or SLC27A2 or ACSL1 or ACSL6 or ACSL5 or MEIKIN

45. MAR00349, EC 6.2.1.3
   AMP + linolenoyl-CoA + PPi <=> ATP + CoA + linolenate  (cytosol)
   Genes: ACSL4 or ACSBG1 or ACSL3 or ACSBG2 or SLC27A2 or ACSL1 or ACSL6 or ACSL5 or MEIKIN

46. MAR00353, EC 6.2.1.3
   (6Z,9Z,12Z,15Z)-octadecatetraenoyl-CoA + AMP + PPi => ATP + CoA + stearidonic acid  (cytosol)
   Genes: ACSL4 or ACSBG1 or ACSL3 or ACSBG2 or SLC27A2 or ACSL1 or ACSL6 or ACSL5 or MEIKIN Closed in the default model.

47. MAR00357, EC 6.2.1.3
   (8Z,11Z,14Z,17Z)-eicosatetraenoyl-CoA + AMP + PPi <=> ATP + CoA + omega-3-arachidonic acid  (cytosol)
   Genes: ACSL4 or ACSBG1 or ACSL3 or ACSBG2 or SLC27A2 or ACSL1 or ACSL6 or ACSL5 or MEIKIN

48. MAR00361, EC 6.2.1.3
   (5Z,8Z,11Z,14Z,17Z)-eicosapentaenoyl-CoA + AMP + PPi => ATP + CoA + EPA  (cytosol)
   Genes: ACSL4 or ACSBG1 or ACSL3 or ACSBG2 or SLC27A2 or ACSL1 or ACSL6 or ACSL5 or MEIKIN
   Evidence: PMID 10479480, 9784915, 10479480, 9784915 Closed in the default model.

49. MAR00365, EC 6.2.1.3
   (7Z,10Z,13Z,16Z,19Z)-docosapentaenoyl-CoA + AMP + PPi <=> ATP + CoA + DPA  (cytosol)
   Genes: ACSL4 or ACSBG1 or ACSL3 or ACSBG2 or SLC27A2 or ACSL1 or ACSL6 or ACSL5 or MEIKIN

50. MAR00369, EC 6.2.1.3
   (9Z,12Z,15Z,18Z,21Z)-TPA + ATP + CoA <=> (9Z,12Z,15Z,18Z,21Z)-tetracosapentaenoyl-CoA + AMP + PPi  (cytosol)
   Genes: ACSL4 or ACSBG1 or ACSL3 or ACSBG2 or SLC27A2 or ACSL1 or ACSL6 or ACSL5 or MEIKIN

51. MAR00373, EC 6.2.1.3
   (6Z,9Z,12Z,15Z,18Z,21Z)-THA + ATP + CoA <=> (6Z,9Z,12Z,15Z,18Z,21Z)-tetracosahexaenoyl-CoA + AMP + PPi  (cytosol)
   Genes: ACSL4 or ACSBG1 or ACSL3 or ACSBG2 or SLC27A2 or ACSL1 or ACSL6 or ACSL5 or MEIKIN
   Evidence: PMID 9784915, 9784915

52. MAR00377, EC 6.2.1.3
   (4Z,7Z,10Z,13Z,16Z,19Z)-docosahexaenoyl-CoA + AMP + PPi <=> ATP + CoA + DHA  (cytosol)
   Genes: ACSL4 or ACSBG1 or ACSL3 or ACSBG2 or SLC27A2 or ACSL1 or ACSL6 or ACSL5 or MEIKIN

53. MAR00381, EC 6.2.1.3
   (11Z,14Z,17Z)-eicosatrienoic acid + ATP + CoA <=> (11Z,14Z,17Z)-eicosatrienoyl-CoA + AMP + PPi  (cytosol)
   Genes: ACSL4 or ACSBG1 or ACSL3 or ACSBG2 or SLC27A2 or ACSL1 or ACSL6 or ACSL5 or MEIKIN

54. MAR00385, EC 6.2.1.3
   13,16,19-docosatrienoic acid + ATP + CoA <=> 13,16,19-docosatrienoyl-CoA + AMP + PPi  (cytosol)
   Genes: ACSL4 or ACSBG1 or ACSL3 or ACSBG2 or SLC27A2 or ACSL1 or ACSL6 or ACSL5 or MEIKIN

55. MAR00389, EC 6.2.1.3
   10,13,16,19-docosatetraenoic acid + ATP + CoA <=> 10,13,16,19-docosatetraenoyl-CoA + AMP + PPi  (cytosol)
   Genes: ACSL4 or ACSBG1 or ACSL3 or ACSBG2 or SLC27A2 or ACSL1 or ACSL6 or ACSL5 or MEIKIN

56. MAR00393, EC 6.2.1.3
   12,15,18,21-tetracosatetraenoic acid + ATP + CoA <=> 12,15,18,21-tetracosatetraenoyl-CoA + AMP + PPi  (cytosol)
   Genes: ACSL4 or ACSBG1 or ACSL3 or ACSBG2 or SLC27A2 or ACSL1 or ACSL6 or ACSL5 or MEIKIN

57. MAR00397, EC 6.2.1.3
   AMP + linoleoyl-CoA + PPi => ATP + CoA + linoleate  (cytosol)
   Genes: ACSL4 or ACSBG1 or ACSL3 or ACSBG2 or SLC27A2 or ACSL1 or ACSL6 or ACSL5 or MEIKIN
   Evidence: PMID 8584017 Closed in the default model.

58. MAR00401, EC 6.2.1.3
   AMP + gamma-linolenoyl-CoA + PPi <=> ATP + CoA + gamma-linolenate  (cytosol)
   Genes: ACSL4 or ACSBG1 or ACSL3 or ACSBG2 or SLC27A2 or ACSL1 or ACSL6 or ACSL5 or MEIKIN
   Evidence: PMID 8584017

59. MAR00405, EC 6.2.1.3
   AMP + dihomo-gamma-linolenoyl-CoA + PPi <=> ATP + CoA + dihomo-gamma-linolenate  (cytosol)
   Genes: ACSL4 or ACSBG1 or ACSL3 or ACSBG2 or SLC27A2 or ACSL1 or ACSL6 or ACSL5 or MEIKIN

60. MAR00409, EC 6.2.1.3
   AMP + arachidonyl-CoA + PPi <=> arachidonate + ATP + CoA  (cytosol)
   Genes: ACSL4 or ACSBG1 or ACSL3 or ACSBG2 or SLC27A2 or ACSL1 or ACSL6 or ACSL5 or MEIKIN
   Evidence: PMID 8584017, 12525535, 11889465

61. MAR00413, EC 6.2.1.3
   (7Z,10Z,13Z,16Z)-docosatetraenoyl-CoA + AMP + PPi <=> adrenic acid + ATP + CoA  (cytosol)
   Genes: ACSL4 or ACSBG1 or ACSL3 or ACSBG2 or SLC27A2 or ACSL1 or ACSL6 or ACSL5 or MEIKIN

62. MAR00417, EC 6.2.1.3
   (9Z,12Z,15Z,18Z)-TTA + ATP + CoA <=> (9Z,12Z,15Z,18Z)-tetracosatetraenoyl-CoA + AMP + PPi  (cytosol)
   Genes: ACSL4 or ACSBG1 or ACSL3 or ACSBG2 or SLC27A2 or ACSL1 or ACSL6 or ACSL5 or MEIKIN

63. MAR00421, EC 6.2.1.3
   (6Z,9Z,12Z,15Z,18Z)-TPA + ATP + CoA <=> (6Z,9Z,12Z,15Z,18Z)-tetracosapentaenoyl-CoA + AMP + PPi  (cytosol)
   Genes: ACSL4 or ACSBG1 or ACSL3 or ACSBG2 or SLC27A2 or ACSL1 or ACSL6 or ACSL5 or MEIKIN
   Evidence: PMID 10479480, 9784915, 10479480, 9784915

64. MAR00425, EC 6.2.1.3
   (4Z,7Z,10Z,13Z,16Z)-DPA + ATP + CoA <=> (4Z,7Z,10Z,13Z,16Z)-docosapentaenoyl-CoA + AMP + PPi  (cytosol)
   Genes: ACSL4 or ACSBG1 or ACSL3 or ACSBG2 or SLC27A2 or ACSL1 or ACSL6 or ACSL5 or MEIKIN

65. MAR00429, EC 6.2.1.3
   (11Z,14Z)-eicosadienoic acid + ATP + CoA <=> (11Z,14Z)-eicosadienoyl-CoA + AMP + PPi  (cytosol)
   Genes: ACSL4 or ACSBG1 or ACSL3 or ACSBG2 or SLC27A2 or ACSL1 or ACSL6 or ACSL5 or MEIKIN

66. MAR00433, EC 6.2.1.3
   (13Z,16Z)-docosadienoic acid + ATP + CoA <=> (13Z,16Z)-docosadienoyl-CoA + AMP + PPi  (cytosol)
   Genes: ACSL4 or ACSBG1 or ACSL3 or ACSBG2 or SLC27A2 or ACSL1 or ACSL6 or ACSL5 or MEIKIN

67. MAR00437, EC 6.2.1.3
   10,13,16-docosatrienoyl-CoA + AMP + PPi <=> 10,13,16-docosatriynoic acid + ATP + CoA  (cytosol)
   Genes: ACSL4 or ACSBG1 or ACSL3 or ACSBG2 or SLC27A2 or ACSL1 or ACSL6 or ACSL5 or MEIKIN

Genes: ACSM3, ACSM2B, ACSM1, ACSM5, ACSM2A, ACSM4, ACSL4, ACSBG1, ACSL3, ACSBG2, SLC27A2, ACSL1, ACSL6, ACSL5, MEIKIN, ACOT2, ACOT4